KBase model GCF_001305595.1: Lipopolysaccharide Biosynthesis / Recycling
Organism: Azospirillum thiophilum
10 reactions.
The model file names no subsystems; reactions are grouped by the subsystem or pathway that their identifiers have in BiGG, VMH, KEGG or MetaCyc, so a group may be only a fragment of its pathway.

reaction | equation | compartment | EC | gene rule | PMID
LPS heptose kinase I (LPS core synthesis) | ATP + heptosyl-heptosyl-kdo2-lipidA → ADP + 4 H+ + phospho-heptosyl-heptosyl-kdo2-lipidA | cytosol | - | - | -
heptosyltransferase III (LPS core synthesis) | ADP-L-glycero-D-manno-heptose + phospho-heptosyl-heptosyl-kdo2-lipidA → ADP + heptosyl-phospho-heptosyl-heptosyl-kdo2-lipidA | cytosol | - | - | -
LPS heptose kinase II (LPS core synthesis) | ATP + heptosyl-phospho-heptosyl-heptosyl-kdo2-lipidA → ADP + H+ + phospho-heptosyl-phospho-heptosyl-heptosyl-kdo2-lipidA | cytosol | - | - | -
3-deoxy-D-manno-octulosonic acid transferase III (LPS core biosynthesis) | CMP-KDO + phospho-heptosyl-phospho-heptosyl-heptosyl-kdo2-lipidA → CMP + H+ + kdo-phospho-heptosyl-phospho-heptosyl-heptosyl-kdo2-lipidA | cytosol | - | - | -
rhamnosyltransferase I (LPS core biosynthesis) | 4 H+ + dTDP-rhamnose + kdo-phospho-heptosyl-phospho-heptosyl-heptosyl-kdo2-lipidA → dTDP + inner core oligosaccharide lipid A | cytosol | - | - | -
glucosyltransferase I (LPS core synthesis) | UDP-glucose + inner core oligosaccharide lipid A → UDP + 4 H+ + glucosyl-inner core oligosaccharide lipid A | cytosol | - | - | -
galactosyltransferase I (LPS core synthesis) | UDP-glucose + glucosyl-inner core oligosaccharide lipid A → UDP + galactosyl-glucosyl-inner core oligosaccharide lipid A | cytosol | - | - | -
glucosyltransferase II (LPS core synthesis) | UDP-glucose + galactosyl-glucosyl-inner core oligosaccharide lipid A → UDP + glucosyl-galactosyl-glucosyl-inner core oligosaccharide lipid A | cytosol | - | - | -
glucosyltransferase III (LPS core synthesis) | UDP-glucose + glucosyl-galactosyl-glucosyl-inner core oligosaccharide lipid A → UDP + glucosyl-glucosyl-galactosyl-glucosyl-inner core oligosaccharide lipid A | cytosol | - | - | -
heptosyltransferase IV (LPS core synthesis) | ADP-L-glycero-D-manno-heptose + glucosyl-glucosyl-galactosyl-glucosyl-inner core oligosaccharide lipid A → ADP + core oligosaccharide lipid A | cytosol | - | - | -